One subsystem of L_lactis_NZ9000 (DriesClose/Validation-PaRMMoSaHN), a genome-scale metabolic model of an organism or community that the file does not name: 5 reactions and 3 genes.

reaction | equation | compartment | EC | gene rule | PMID
O-phospho-L-serine phosphohydrolase | H2O + phosphoserine -> Phosphate + L-Serine | cytosol | 3.1.3.3 | KDHFCO_03015 | -
3-Phospho-D-glycerate:NAD+ 2-oxidoreductase | 3-Phosphoglycerate + NAD <-> H+ + NADH + 3-Phosphonooxypyruvate | cytosol | 1.1.1.95 | KDHFCO_03010 | -
3-Phosphoserine:2-oxoglutarate aminotransferase | 2-Oxoglutarate + phosphoserine <-> L-Glutamate + 3-Phosphonooxypyruvate | cytosol | 2.6.1.52 | KDHFCO_03005 | -
O-Phospho-4-hydroxy-L-threonine:2-oxoglutarate aminotransferase | 2-Oxoglutarate + 4-(Phosphonooxy)-threonine <-> L-Glutamate + 2-Oxo-3-hydroxy-4-phosphobutanoate | cytosol | 2.6.1.52 | KDHFCO_03005 | -
D-O-Phosphoserine phosphohydrolase | H2O + D-O-Phosphoserine -> Phosphate + D-Serine | cytosol | 3.1.3.3 | KDHFCO_03015 | -

Genes: KDHFCO_03015, KDHFCO_03010, KDHFCO_03005

Subsystem: L-serine biosynthesis I